Sulfur cycle - Halobacillus salinarum
KEGG pathway hsan01320
Organism: Halobacillus salinarum (Prokaryotes > Bacteria > Bacilli > Halobacillus)
Projected from a reference pathway through KEGG orthologs, so not all of it need apply to this organism.
Only part of this genome's gene assignments is listed here.
Class: Pathway map

## Assimilatory sulfate reduction, sulfate => H2S (module M00176, complete in this genome)
Step 1: Sulfate => Adenylyl sulfate. ATP + Sulfate <=> Diphosphate + Adenylyl sulfate (R00529, EC 2.7.7.4). Catalysed by sulfate adenylyltransferase: sat (MUN89_05485), sat (MUN89_07185).
Step 2: Adenylyl sulfate => 3'-Phosphoadenylyl sulfate. ATP + Adenylyl sulfate <=> ADP + 3'-Phosphoadenylyl sulfate (R00509, EC 2.7.1.25). Catalysed by adenylylsulfate kinase: cysC (MUN89_05495), cysC (MUN89_07195).
Step 3: 3'-Phosphoadenylyl sulfate => Sulfite. Thioredoxin + 3'-Phosphoadenylyl sulfate <=> Thioredoxin disulfide + Sulfite + Adenosine 3',5'-bisphosphate (R02021, EC 1.8.4.8). Catalysed by phosphoadenosine phosphosulfate reductase: MUN89_12715, MUN89_21500.
Step 4: Sulfite => Hydrogen sulfide. Hydrogen sulfide + 3 NADP+ + 3 H2O <=> Sulfite + 3 NADPH + 3 H+ (R00858, EC 1.8.1.2). Catalysed by sulfite reductase (NADPH) flavoprotein alpha-component: MUN89_12720; sulfite reductase (NADPH) hemoprotein beta-component: cysI (MUN89_12725).

## Further reactions
* Hydrogen sulfide => L-Cysteine. O-Acetyl-L-serine + Hydrogen sulfide <=> L-Cysteine + Acetate (R00897, EC 2.5.1.47). Catalysed by cysteine synthase: cysK (MUN89_01405), cysK (MUN89_04390).

## Other genes on the map
* MUN89_17270: DoxX family protein [K16937; EC 1.8.5.2]

## Modules complete in this genome
* Cysteine biosynthesis, serine => cysteine (M00021)
* Assimilatory sulfate reduction, sulfate => H2S (M00176)
